3,8-divinyl-chlorophyllide a biosynthesis II (anaerobic) in Ectocarpus
Subsystem of 16bestgem Ectocarpus sp7, a genome-scale metabolic model of Ectocarpus. It holds 4 reactions and 14 genes.

- Mg2+ + ATP + protoporphyrin IX + H2O → phosphate + ADP + 3 H+ + Mg-protoporphyrin in the cytosol. Mg-protoporphyrin IX magnesium-lyase, encoded by (Ec_02_001580_1) or (Ec_01_002840_1) or (Ec_14_006490_2 and Ec_14_006490_1 and Ec_14_006490_3) or (Ec_20_004860_1) or (Ec_14_006490_2 and Ec_14_006490_1).
- S-adenosyl-L-methionine + Mg-protoporphyrin → S-adenosyl-L-homocysteine + magnesium-protoporphyrin IX 13-monomethyl ester in the cytosol. S-adenosyl-L-methionine:magnesium-protoporphyrin-IX, encoded by Ec_01_007810_2 and Ec_01_007810_1.
- uroporphyrinogen-III + 4 H+ → coproporphyrinogen III + 4 CO2 in the cytosol. Uroporphyrinogen-III carboxy-lyase, encoded by (Ec_24_000650_1) or (Ec_24_000620_1) or (Ec_01_000360_1) or (Ec_25_002760_1).
- 2 S-adenosyl-L-methionine + coproporphyrinogen III → protoporphyrinogen IX + 2 CO2 + 2 L-methionine + 2 5'-deoxyadenosine in the cytosol. coproporphyrinogen-III:S-adenosyl-L-methionine, encoded by Ec_26_002590_1 and Ec_26_002590_2.

Genes: Ec_26_002590_1, Ec_26_002590_2, Ec_01_007810_2, Ec_01_007810_1, Ec_02_001580_1, Ec_01_002840_1, Ec_14_006490_2, Ec_14_006490_1, Ec_14_006490_3, Ec_20_004860_1, Ec_24_000650_1, Ec_24_000620_1, Ec_01_000360_1, Ec_25_002760_1